Rectum.out.p_ctg.gfa.seq.fa.len.circular.fa.179 (ParkinsonLab/ChickenGIT_modeling): even iso-branched-chain fatty acid biosynthesis
Organism: an organism or community that the file does not name
53 reactions and 8 genes.

reaction | equation | compartment | EC | gene rule | PMID
Dodecanoyl-[acyl-carrier protein]:malonyl-CoA C-acyltransferase(decarboxylating, oxoacyl- and enoyl-reducing) | H+ + NADH + (2E)-Dodecenoyl-[acp] -> NAD + Dodecanoyl-ACP | cytosol | 1.3.1.9 | Rectum_out_p_ctg_gfa_seq_fa_len_circular_1523221_1524564 or Rectum_out_p_ctg_gfa_seq_fa_len_circular_24886_24122 or Rectum_out_p_ctg_gfa_seq_fa_len_circular_287271_285607 or Rectum_out_p_ctg_gfa_seq_fa_len_circular_32151_31408 | -
dodecanoyl-[acyl-carrier-protein]:malonyl-[acyl-carrier-protein] C-acyltransferase (decarboxylating) | H+ + Dodecanoyl-ACP + Malonyl-acyl-carrierprotein- -> CO2 + 3-oxotetradecanoyl-acp + ACP | cytosol | 2.3.1.179, 2.3.1.41 | Rectum_out_p_ctg_gfa_seq_fa_len_circular_1523221_1524564 or Rectum_out_p_ctg_gfa_seq_fa_len_circular_287271_285607 or Rectum_out_p_ctg_gfa_seq_fa_len_circular_31239_30016 or Rectum_out_p_ctg_gfa_seq_fa_len_circular_32151_31408 or Rectum_out_p_ctg_gfa_seq_fa_len_circular_36467_35568 | -
Dodecanoyl-[acyl-carrier-protein] hydrolase | H2O + Dodecanoyl-ACP -> H+ + ACP + ddca | cytosol | 3.1.2.21 | Rectum_out_p_ctg_gfa_seq_fa_len_circular_703310_705469 | -
(3R)-3-Hydroxybutanoyl-[acyl-carrier-protein] hydro-lyase | (R)-3-Hydroxybutanoyl-[acyl-carrier protein] -> H2O + But-2-enoyl-[acyl-carrier protein] | cytosol | 4.2.1.59, 4.2.1.58, 4.2.1.60, 4.2.1.61 | - | -
Butyryl-[acyl-carrier protein]:malonyl-CoA C-acyltransferase(decarboxylating, oxoacyl- and enoyl-reducing) | H+ + NADH + But-2-enoyl-[acyl-carrier protein] -> NAD + Butyryl-ACP | cytosol | 1.3.1.9 | Rectum_out_p_ctg_gfa_seq_fa_len_circular_1523221_1524564 or Rectum_out_p_ctg_gfa_seq_fa_len_circular_24886_24122 or Rectum_out_p_ctg_gfa_seq_fa_len_circular_287271_285607 or Rectum_out_p_ctg_gfa_seq_fa_len_circular_32151_31408 | -
butyryl-[acyl-carrier protein]:malonyl-[acyl-carrier-protein] C-acyltransferase (decarboxylating) | H+ + Butyryl-ACP + Malonyl-acyl-carrierprotein- -> CO2 + 3-Oxohexanoyl-[acp] + ACP | cytosol | 2.3.1.179, 2.3.1.41 | Rectum_out_p_ctg_gfa_seq_fa_len_circular_1523221_1524564 or Rectum_out_p_ctg_gfa_seq_fa_len_circular_287271_285607 or Rectum_out_p_ctg_gfa_seq_fa_len_circular_31239_30016 or Rectum_out_p_ctg_gfa_seq_fa_len_circular_32151_31408 or Rectum_out_p_ctg_gfa_seq_fa_len_circular_36467_35568 | -
Butyryl-[acyl-carrier protein]:malonyl-CoA C-acyltransferase(decarboxylating, oxoacyl- and enoyl-reducing and thioester-hydrolysing) | H+ + NADPH + But-2-enoyl-[acyl-carrier protein] -> NADP + Butyryl-ACP | cytosol | 1.3.1.39, 1.3.1.10 | Rectum_out_p_ctg_gfa_seq_fa_len_circular_24883_24137 | -
3-hydroxyacyl-[acyl-carrier-protein] dehydratase (n-C4:0) | (R)-3-Hydroxyacyl-[acyl-carrier protein] <-> H2O + But-2-enoyl-[acyl-carrier protein] | cytosol | 4.2.1.59, 4.2.1.58, 4.2.1.60, 4.2.1.61 | - | -
(3R)-3-Hydroxybutanoyl-[acyl-carrier-protein] hydro-lyase | D-3-Hydroxyhexanoyl-[acp] <-> H2O + (2E)-Hexenoyl-[acp] | cytosol | 2.3.1.85, 2.3.1.86 | Rectum_out_p_ctg_gfa_seq_fa_len_circular_1523221_1524564 or Rectum_out_p_ctg_gfa_seq_fa_len_circular_287271_285607 or Rectum_out_p_ctg_gfa_seq_fa_len_circular_32151_31408 | -
Hexanoyl-[acyl-carrier protein]:malonyl-CoA C-acyltransferase(decarboxylating, oxoacyl- and enoyl-reducing) | H+ + NADH + (2E)-Hexenoyl-[acp] -> NAD + Hexanoyl-ACP | cytosol | 1.3.1.9 | Rectum_out_p_ctg_gfa_seq_fa_len_circular_1523221_1524564 or Rectum_out_p_ctg_gfa_seq_fa_len_circular_24886_24122 or Rectum_out_p_ctg_gfa_seq_fa_len_circular_287271_285607 or Rectum_out_p_ctg_gfa_seq_fa_len_circular_32151_31408 | -
hexanoyl-[acyl-carrier protein]:malonyl-[acyl-carrier-protein] C-acyltransferase (decarboxylating) | H+ + Hexanoyl-ACP + Malonyl-acyl-carrierprotein- -> CO2 + 3-oxooctanoyl-acp + ACP | cytosol | 2.3.1.179, 2.3.1.41 | Rectum_out_p_ctg_gfa_seq_fa_len_circular_1523221_1524564 or Rectum_out_p_ctg_gfa_seq_fa_len_circular_287271_285607 or Rectum_out_p_ctg_gfa_seq_fa_len_circular_31239_30016 or Rectum_out_p_ctg_gfa_seq_fa_len_circular_32151_31408 or Rectum_out_p_ctg_gfa_seq_fa_len_circular_36467_35568 | -
Hexanoyl-[acyl-carrier protein]:oxoacyl- and enoyl-reducing and thioester-hydrolysing) | H+ + NADPH + (2E)-Hexenoyl-[acp] -> NADP + Hexanoyl-ACP | cytosol | 1.3.1.10, 1.3.1.104, 1.3.1.39 | Rectum_out_p_ctg_gfa_seq_fa_len_circular_24883_24137 or Rectum_out_p_ctg_gfa_seq_fa_len_circular_32151_31408 | -
(3R)-3-Hydroxypalmitoyl-[acyl-carrier-protein] hydro-lyase | R-3-hydroxypalmitoyl-acyl-carrierprotein- <-> H2O + (2E)-Hexadecenoyl-[acp] | cytosol | 2.3.1.85, 2.3.1.86 | Rectum_out_p_ctg_gfa_seq_fa_len_circular_1523221_1524564 or Rectum_out_p_ctg_gfa_seq_fa_len_circular_287271_285607 or Rectum_out_p_ctg_gfa_seq_fa_len_circular_32151_31408 | -
Hexadecanoyl-[acyl-carrier protein]:malonyl-CoA C-acyltransferase(decarboxylating, oxoacyl- and enoyl-reducing) | H+ + NADH + (2E)-Hexadecenoyl-[acp] -> NAD + hexadecanoyl-acp | cytosol | 1.3.1.9 | Rectum_out_p_ctg_gfa_seq_fa_len_circular_1523221_1524564 or Rectum_out_p_ctg_gfa_seq_fa_len_circular_24886_24122 or Rectum_out_p_ctg_gfa_seq_fa_len_circular_287271_285607 or Rectum_out_p_ctg_gfa_seq_fa_len_circular_32151_31408 | -
Hexadecanoyl-[acyl-carrier protein:malonyl-CoA C-acyltransferase(decarboxylating, oxoacyl- and enoyl-reducing and thioester-hydrolysing) | H+ + NADPH + (2E)-Hexadecenoyl-[acp] -> NADP + hexadecanoyl-acp | cytosol | 1.3.1.39, 1.3.1.10 | Rectum_out_p_ctg_gfa_seq_fa_len_circular_24883_24137 or Rectum_out_p_ctg_gfa_seq_fa_len_circular_32151_31408 | -
trans hexadecenoyl-[acp] reductase | H+ + NADH + (2E)-Hexadecenoyl-[acp] -> NAD + Palmitoyl-ACP | cytosol | 1.3.1.9 | Rectum_out_p_ctg_gfa_seq_fa_len_circular_24886_24122 | -
trans hexadecenoyl-[acp] reductase (NADPH, B-specific) | H+ + NADPH + (2E)-Hexadecenoyl-[acp] <-> NADP + Palmitoyl-ACP | cytosol | 1.3.1.10, 1.3.1.104, 1.3.1.39 | Rectum_out_p_ctg_gfa_seq_fa_len_circular_24883_24137 | -
(3R)-3-Hydroxybutanoyl-[acyl-carrier-protein] hydro-lyase | (R)-3-Hydroxydecanoyl-[acyl-carrier protein] <-> H2O + (2E)-Decenoyl-[acp] | cytosol | 2.3.1.85, 2.3.1.86 | Rectum_out_p_ctg_gfa_seq_fa_len_circular_1523221_1524564 or Rectum_out_p_ctg_gfa_seq_fa_len_circular_287271_285607 or Rectum_out_p_ctg_gfa_seq_fa_len_circular_32151_31408 | -
Decanoyl-[acyl-carrier protein]:malonyl-CoA C-acyltransferase(decarboxylating, oxoacyl- and enoyl-reducing) | H+ + NADH + (2E)-Decenoyl-[acp] -> NAD + Decanoyl-ACP | cytosol | 1.3.1.9 | Rectum_out_p_ctg_gfa_seq_fa_len_circular_1523221_1524564 or Rectum_out_p_ctg_gfa_seq_fa_len_circular_24886_24122 or Rectum_out_p_ctg_gfa_seq_fa_len_circular_287271_285607 or Rectum_out_p_ctg_gfa_seq_fa_len_circular_32151_31408 | -
Decanoyl-[acyl-carrier protein]:malonyl-[acyl-carrier-protein] C-acyltransferase (decarboxylating) | H+ + Decanoyl-ACP + Malonyl-acyl-carrierprotein- -> CO2 + 3-oxododecanoyl-acp + ACP | cytosol | 2.3.1.179, 2.3.1.41 | Rectum_out_p_ctg_gfa_seq_fa_len_circular_1523221_1524564 or Rectum_out_p_ctg_gfa_seq_fa_len_circular_287271_285607 or Rectum_out_p_ctg_gfa_seq_fa_len_circular_31239_30016 or Rectum_out_p_ctg_gfa_seq_fa_len_circular_32151_31408 or Rectum_out_p_ctg_gfa_seq_fa_len_circular_36467_35568 | -
fatty-acyl-ACP hydrolase | H2O + Decanoyl-ACP -> H+ + ACP + Decanoate | cytosol | 3.1.2.14 | - | -
Decanoyl-[acyl-carrier protein]:malonyl-CoA C-acyltransferase(decarboxylating, oxoacyl- and enoyl-reducing and thioester-hydrolysing) | H+ + NADPH + (2E)-Decenoyl-[acp] -> NADP + Decanoyl-ACP | cytosol | 1.3.1.39, 1.3.1.10 | Rectum_out_p_ctg_gfa_seq_fa_len_circular_24883_24137 or Rectum_out_p_ctg_gfa_seq_fa_len_circular_32151_31408 | -
(3R)-3-Hydroxybutanoyl-[acyl-carrier-protein] hydro-lyase | (R)-3-Hydroxyoctanoyl-[acyl-carrier protein] -> H2O + (2E)-Octenoyl-[acp] | cytosol | 2.3.1.85, 2.3.1.86 | Rectum_out_p_ctg_gfa_seq_fa_len_circular_1523221_1524564 or Rectum_out_p_ctg_gfa_seq_fa_len_circular_287271_285607 or Rectum_out_p_ctg_gfa_seq_fa_len_circular_32151_31408 | -
Octanoyl-[acyl-carrier protein]:malonyl-CoA C-acyltransferase(decarboxylating, oxoacyl- and enoyl-reducing) | H+ + NADH + (2E)-Octenoyl-[acp] -> NAD + Octanoyl-ACP | cytosol | 1.3.1.9 | Rectum_out_p_ctg_gfa_seq_fa_len_circular_1523221_1524564 or Rectum_out_p_ctg_gfa_seq_fa_len_circular_24886_24122 or Rectum_out_p_ctg_gfa_seq_fa_len_circular_287271_285607 or Rectum_out_p_ctg_gfa_seq_fa_len_circular_32151_31408 | -
Octanoyl-[acyl-carrier protein]:malonyl-[acyl-carrier-protein] C-acyltransferase (decarboxylating) | H+ + Octanoyl-ACP + Malonyl-acyl-carrierprotein- -> CO2 + 3-oxodecanoyl-acp + ACP | cytosol | 2.3.1.179, 2.3.1.41 | Rectum_out_p_ctg_gfa_seq_fa_len_circular_1523221_1524564 or Rectum_out_p_ctg_gfa_seq_fa_len_circular_287271_285607 or Rectum_out_p_ctg_gfa_seq_fa_len_circular_31239_30016 or Rectum_out_p_ctg_gfa_seq_fa_len_circular_32151_31408 or Rectum_out_p_ctg_gfa_seq_fa_len_circular_36467_35568 | -
fatty-acyl-ACP hydrolase | H2O + Octanoyl-ACP -> H+ + ACP + octanoate | cytosol | 3.1.2.14 | - | -
Octanoyl-[acyl-carrier protein]:malonyl-CoA C-acyltransferase(decarboxylating, oxoacyl- and enoyl-reducing and thioester-hydrolysing) | H+ + NADPH + (2E)-Octenoyl-[acp] -> NADP + Octanoyl-ACP | cytosol | 1.3.1.10, 1.3.1.104, 1.3.1.39 | Rectum_out_p_ctg_gfa_seq_fa_len_circular_24883_24137 or Rectum_out_p_ctg_gfa_seq_fa_len_circular_32151_31408 | -
(3R)-3-Hydroxypalmitoyl-[acyl-carrier-protein] hydro-lyase | HMA <-> H2O + (2E)-Tetradecenoyl-[acp] | cytosol | 2.3.1.85, 2.3.1.86 | Rectum_out_p_ctg_gfa_seq_fa_len_circular_1523221_1524564 or Rectum_out_p_ctg_gfa_seq_fa_len_circular_287271_285607 or Rectum_out_p_ctg_gfa_seq_fa_len_circular_32151_31408 | -
Tetradecanoyl-[acyl-carrier protein]:malonyl-CoA C-acyltransferase(decarboxylating, oxoacyl- and enoyl-reducing) | H+ + NADH + (2E)-Tetradecenoyl-[acp] -> NAD + Myristoyl-ACP | cytosol | 1.3.1.9 | Rectum_out_p_ctg_gfa_seq_fa_len_circular_1523221_1524564 or Rectum_out_p_ctg_gfa_seq_fa_len_circular_24886_24122 or Rectum_out_p_ctg_gfa_seq_fa_len_circular_287271_285607 or Rectum_out_p_ctg_gfa_seq_fa_len_circular_32151_31408 | -
Tetradecanoyl-[acyl-carrier protein]:malonyl-[acyl-carrier-protein] C-acyltransferase (decarboxylating) | H+ + Myristoyl-ACP + Malonyl-acyl-carrierprotein- -> CO2 + 3-oxohexadecanoyl-acp + ACP | cytosol | 2.3.1.179, 2.3.1.41 | Rectum_out_p_ctg_gfa_seq_fa_len_circular_1523221_1524564 or Rectum_out_p_ctg_gfa_seq_fa_len_circular_287271_285607 or Rectum_out_p_ctg_gfa_seq_fa_len_circular_31239_30016 or Rectum_out_p_ctg_gfa_seq_fa_len_circular_32151_31408 or Rectum_out_p_ctg_gfa_seq_fa_len_circular_36467_35568 | -
fatty-acyl-ACP hydrolase | H2O + Myristoyl-ACP -> H+ + ACP + Myristic acid | cytosol | 3.1.2.14 | - | -
Tetradecanoyl-[acyl-carrier protein]:malonyl-CoA C-acyltransferase(decarboxylating, oxoacyl- and enoyl-reducing and thioester-hydrolysing) | H+ + NADPH + (2E)-Tetradecenoyl-[acp] -> NADP + Myristoyl-ACP | cytosol | 1.3.1.39, 1.3.1.10 | Rectum_out_p_ctg_gfa_seq_fa_len_circular_24883_24137 or Rectum_out_p_ctg_gfa_seq_fa_len_circular_32151_31408 | -
Acyl-[acyl-carrier-protein]:malonyl-[acyl-carrier-protein] C-acyltransferase (decarboxylating) | H+ + Malonyl-acyl-carrierprotein- + Acetyl-ACP -> CO2 + Acetoacetyl-ACP + ACP | cytosol | 2.3.1.179, 2.3.1.41 | Rectum_out_p_ctg_gfa_seq_fa_len_circular_1523221_1524564 or Rectum_out_p_ctg_gfa_seq_fa_len_circular_287271_285607 or Rectum_out_p_ctg_gfa_seq_fa_len_circular_31239_30016 or Rectum_out_p_ctg_gfa_seq_fa_len_circular_32151_31408 or Rectum_out_p_ctg_gfa_seq_fa_len_circular_36467_35568 | -
Dodecanoyl-[acyl-carrier protein]: malonyl-CoA C-acyltransferase(decarboxylating, oxoacyl- and enoyl-reducing and thioester-hydrolysing) | H+ + NADPH + (2E)-Dodecenoyl-[acp] -> NADP + Dodecanoyl-ACP | cytosol | 1.3.1.10, 1.3.1.104, 1.3.1.39 | Rectum_out_p_ctg_gfa_seq_fa_len_circular_24883_24137 or Rectum_out_p_ctg_gfa_seq_fa_len_circular_32151_31408 | -
acyl-[acyl-carrier-protein]:NAD+ oxidoreductase | H+ + NADH + trans-2,3-Dehydroacyl-[acyl-carrier protein] -> NAD + Acyl-[acyl-carrier protein] | cytosol | 1.3.1.9 | Rectum_out_p_ctg_gfa_seq_fa_len_circular_24886_24122 | -
Acyl-[acyl-carrier protein]:NADP+ oxidoreductase (A-specific) | H+ + NADPH + trans-2,3-Dehydroacyl-[acyl-carrier protein] -> NADP + Acyl-[acyl-carrier protein] | cytosol | 1.3.1.10, 1.3.1.104, 1.3.1.39 | Rectum_out_p_ctg_gfa_seq_fa_len_circular_24883_24137 | -
(3R)-3-Hydroxypalmitoyl-[acyl-carrier protein] hydro-lyase | R-3-hydroxypalmitoyl-acyl-carrierprotein- <-> H2O + 2-Hexadecenoyl-[acyl-carrier protein] | cytosol | 4.2.1.59, 4.2.1.58, 4.2.1.60, 4.2.1.61 | - | -
rxn07579 | H+ + NADH + (2E)-Octadecenoyl-[acp] -> NAD + Stearoyl-[acyl-carrier protein] | cytosol | 1.3.1.9 | Rectum_out_p_ctg_gfa_seq_fa_len_circular_24886_24122 | -
RXN-9548 | H2O + Stearoyl-[acyl-carrier protein] -> H+ + ACP + ocdca | cytosol | 3.1.2.14 | - | -
3-hydroxyacyl-[acyl-carrier-protein] dehydratase (n-C12:1) | (R)-3-hydroxy-cis-dodec-5-enoyl-[acyl-carrier protein] -> H2O + trans-3-cis-5-dodecenoyl-[acyl-carrier protein] | cytosol | 4.2.1.59, 4.2.1.58, 4.2.1.60, 4.2.1.61 | - | -
enoyl-[acyl-carrier-protein] reductase (NADH) (n-C12:1) | H+ + NADH + trans-3-cis-5-dodecenoyl-[acyl-carrier protein] <-> NAD + cis-dodec-5-enoyl-[acyl-carrier protein] | cytosol | 1.3.1.9 | Rectum_out_p_ctg_gfa_seq_fa_len_circular_24886_24122 | -
enoyl-[acyl-carrier-protein] reductase (NADPH) (n-C12:1) | H+ + NADPH + trans-3-cis-5-dodecenoyl-[acyl-carrier protein] <-> NADP + cis-dodec-5-enoyl-[acyl-carrier protein] | cytosol | 1.3.1.39, 1.3.1.10 | Rectum_out_p_ctg_gfa_seq_fa_len_circular_24883_24137 | -
3-hydroxyacyl-[acyl-carrier-protein] dehydratase (n-C14:1) | (R)-3-hydroxy-cis-myristol-7-eoyl-[acyl-carrier protein] -> H2O + trans-3-cis-7-myristoleoyl-[acyl-carrier protein] | cytosol | 4.2.1.59, 4.2.1.58, 4.2.1.60, 4.2.1.61 | - | -
enoyl-[acyl-carrier-protein] reductase (NADH) (n-C14:1) | H+ + NADH + trans-3-cis-7-myristoleoyl-[acyl-carrier protein] <-> NAD + Tetradecenoyl-ACP | cytosol | 1.3.1.9 | Rectum_out_p_ctg_gfa_seq_fa_len_circular_24886_24122 | -
enoyl-[acyl-carrier-protein] reductase (NADPH) (n-C14:1) | H+ + NADPH + trans-3-cis-7-myristoleoyl-[acyl-carrier protein] <-> NADP + Tetradecenoyl-ACP | cytosol | 1.3.1.39, 1.3.1.10 | Rectum_out_p_ctg_gfa_seq_fa_len_circular_24883_24137 | -
3-hydroxyacyl-[acyl-carrier-protein] dehydratase (n-C16:1) | (R)-3-hydroxy-cis-palm-9-eoyl-[acyl-carrier protein] -> H2O + trans-3-cis-9-palmitoleoyl-[acyl-carrier protein] | cytosol | 4.2.1.59, 4.2.1.58, 4.2.1.60, 4.2.1.61 | - | -
enoyl-[acyl-carrier-protein] reductase (NADH) (n-C16:1) | H+ + NADH + trans-3-cis-9-palmitoleoyl-[acyl-carrier protein] <-> NAD + Hexadecenoyl-ACP | cytosol | 1.3.1.9 | Rectum_out_p_ctg_gfa_seq_fa_len_circular_24886_24122 | -
enoyl-[acyl-carrier-protein] reductase (NADPH) (n-C16:1) | H+ + NADPH + trans-3-cis-9-palmitoleoyl-[acyl-carrier protein] <-> NADP + Hexadecenoyl-ACP | cytosol | 1.3.1.39, 1.3.1.10 | Rectum_out_p_ctg_gfa_seq_fa_len_circular_24883_24137 | -
3-hydroxyacyl-[acyl-carrier-protein] dehydratase (n-C18:0) | R-3-Hydroxyoctadecanoyl-acyl-carrierprotein- -> H2O + trans-octadec-2-enoyl-[acyl-carrier protein] | cytosol | 4.2.1.59, 4.2.1.58, 4.2.1.60, 4.2.1.61 | - | -
3-hydroxyacyl-[acyl-carrier-protein] dehydratase (n-C18:1) | (R)-3-hydroxy-cis-vacc-11-enoyl-[acyl-carrier protein] -> H2O + trans-3-cis-11-vacceoyl-[acyl-carrier protein] | cytosol | 4.2.1.59, 4.2.1.58, 4.2.1.60, 4.2.1.61 | - | -
enoyl-[acyl-carrier-protein] reductase (NADH) (n-C18:1) | H+ + NADH + trans-3-cis-11-vacceoyl-[acyl-carrier protein] <-> NAD + Octadecenoyl-ACP | cytosol | 1.3.1.9 | Rectum_out_p_ctg_gfa_seq_fa_len_circular_24886_24122 | -
enoyl-[acyl-carrier-protein] reductase (NADPH) (n-C18:1) | H+ + NADPH + trans-3-cis-11-vacceoyl-[acyl-carrier protein] <-> NADP + Octadecenoyl-ACP | cytosol | 1.3.1.39, 1.3.1.10 | Rectum_out_p_ctg_gfa_seq_fa_len_circular_24883_24137 | -
fatty-acyl-ACP hydrolase | H2O + Octadecanoyl-ACP -> H+ + ACP + ocdca | cytosol | 3.1.2.14 | - | -

Genes: Rectum_out_p_ctg_gfa_seq_fa_len_circular_1523221_1524564, Rectum_out_p_ctg_gfa_seq_fa_len_circular_24886_24122, Rectum_out_p_ctg_gfa_seq_fa_len_circular_287271_285607, Rectum_out_p_ctg_gfa_seq_fa_len_circular_32151_31408, Rectum_out_p_ctg_gfa_seq_fa_len_circular_31239_30016, Rectum_out_p_ctg_gfa_seq_fa_len_circular_36467_35568, Rectum_out_p_ctg_gfa_seq_fa_len_circular_24883_24137, Rectum_out_p_ctg_gfa_seq_fa_len_circular_703310_705469